A KEGG organism pathway
Organism: Paenibacillus polymyxa M1 (Prokaryotes > Bacteria > Bacilli > Paenibacillus)
Genes are placed on KEGG's reference pathway by orthology. The organism may not use every step.

Reaction sequence 1:
1) D-Glucose 1-phosphate => dTDP-glucose. dTTP + D-Glucose 1-phosphate <=> Diphosphate + dTDP-glucose (R02328, EC 2.7.7.24). Catalysed by glucose-1-phosphate thymidylyltransferase: rfbA1 (PPM_4042), rfbA3 (PPM_4499).
2) dTDP-glucose => dTDP-4-oxo-6-deoxy-D-glucose. dTDP-glucose <=> dTDP-4-oxo-6-deoxy-D-glucose + H2O (R06513, EC 4.2.1.46). Catalysed by dTDP-glucose 4,6-dehydratase: spsJ (PPM_4497).
3) dTDP-4-oxo-6-deoxy-D-glucose <=> dTDP-4-dehydro-beta-L-rhamnose (R06514, EC 5.1.3.13). Catalysed by dTDP-4-dehydrorhamnose 3,5-epimerase: rmlC (PPM_4498), rfbC3 (PPM_4565).
4) dTDP-4-dehydro-beta-L-rhamnose => dTDP-L-rhamnose. dTDP-L-rhamnose + NADP+ <=> dTDP-4-dehydro-beta-L-rhamnose + NADPH + H+ (R02777, EC 1.1.1.133). Catalysed by dTDP-4-dehydrorhamnose reductase: wcgU (PPM_4032), rfbD (PPM_4496).

Further reactions:
  dTDP-3,4-dioxo-2,6-dideoxy-D-glucose => dTDP-4-oxo-2,6-dideoxy-D-glucose. dTDP-3,4-dioxo-2,6-dideoxy-D-glucose + NADPH + H+ <=> dTDP-4-oxo-2,6-dideoxy-D-glucose + NADP+ (R05526, EC 1.1.1.384). Catalysed by dTDP-3,4-didehydro-2,6-dideoxy-alpha-D-glucose 3-reductase: gfo1 (PPM_3988).

This pathway is Polyketide sugar unit biosynthesis - Paenibacillus polymyxa M1.
KEGG pathway ppo00523
Class: Metabolism > Metabolism of terpenoids and polyketides

Modules complete in this genome:
  dTDP-L-Rha biosynthesis, Glc-1P => dTDP-L-Rha (M00793)
